One subsystem of Results_151006_Aerobic_0.25_iMM904_NADcorrected_1127_FTHFLm_Rintala_Aerobic_g_m_n_c (tlawrence3/Tasmanian-Devil), a genome-scale metabolic model of Saccharomyces cerevisiae S288C: 7 reactions and 9 genes.
The model file names no subsystems; reactions are grouped by the subsystem or pathway that their identifiers have in BiGG, VMH, KEGG or MetaCyc, so a group may be only a fragment of its pathway.

reaction | equation | compartment | EC | gene rule | PMID
L-alanine transaminase | 2_Oxoglutarate + L_Alanine <=> L_Glutamate + Pyruvate | cytosol | 2.6.1.2 | ALT2 [YDR111C] | -
Aspartate transaminase | 2_Oxoglutarate + L_Aspartate <=> L_Glutamate + Oxaloacetate | cytosol | 2.6.1.1 | AAT2 [YLR027C] | -
R_ASADi | 4 Phospho L aspartate => L Aspartate 4 semialdehyde | cytosol | - | HOM2 [YDR158W] | -
Aspartate transaminase | 2_Oxoglutarate + L_Aspartate <=> L_Glutamate + Oxaloacetate | mitochondrion | 2.6.1.1 | AAT1 [YKL106W] | -
R_ARGSSr | L_Aspartate + L_Citrulline <=> N omega L Arginino succinate | cytosol | - | ARG1 [YOL058W] | -
L-asparaginase | L_Asparagine => L_Aspartate | cytosol | 3.5.1.1, 3.5.1.38, 3.5.5.4 | ASP1 [YDR321W] | -
Asparagine synthase (glutamine-hydrolysing) | L_Aspartate + L_Glutamine => L_Asparagine + L_Glutamate | cytosol | 6.3.5.4 | YML096W or ASN2 [YGR124W] or ASN1 [YPR145W] | -

Subsystem: Alanine and Aspartate Metabolism